Purine metabolism in Homo sapiens
Subsystem of model (SysBioChalmers/EnzymeConstrained_humanModels), a genome-scale metabolic model of Homo sapiens. It holds 86 reactions and 94 genes.

reaction | equation | compartment | EC | gene rule | PMID
HMR_3998 | ADP + H2O => AMP + H+ + Pi | cytosol | 3.6.1.5, 3.6.1.6 | ENTPD1 or ENTPD3 or CANT1 or ENTPD5 or ENTPD4 or ENTPD6 | 11278936
HMR_4000 | ATP => cAMP + PPi | cytosol | 4.6.1.1, 4.6.1.2 | ADCY7 or ADCY3 or NPR2 or ADCY9 or ADCY6 | 10966920, 15659711
HMR_4014 | cAMP + H2O => AMP + H+ | cytosol | 3.1.4.17 | PDE4A or PDE8A or ENSG00000112541 or IL18BP or PDE5A or PDE1C or PDE6D or PDE6G or PDE2A or PDE7A | 10441464, 11368177, 14604994, 17324123, 3007144
HMR_4002 | 2 ADP <=> AMP + ATP | cytosol | 2.7.4.3 | AK2 or AK6 or AK1 or AK7 or AK3 or AK5 or AK9 or AK4 or TAF9 | 16798851, 1969292, 211388, 6182143, 6244157
HMR_4004 | 2 ADP <=> AMP + ATP | mitochondria | 2.7.4.3 | AK2 or AK6 or AK1 or AK7 or AK3 or AK5 or AK9 or AK4 or TAF9 | 16798851, 1969292, 211388, 6182143, 6244157
HMR_4010 | AMP + H2O => adenosine + Pi | cytosol | 3.1.3.5 | NT5C2 or NT5C3A or NT5C or NT5E or NT5C3B or RBAK or NT5M | 1550832
HMR_4012 | adenosine + ATP => ADP + AMP + H+ | cytosol | 2.7.1.20, 2.7.1.74 | ADK or DCK | 132087, 3030413, 6315069
HMR_4481 | adenosine + H2O => inosine + NH3 | cytosol | 3.5.4.4 | ADA | 15016824
HMR_4574 | inosine + Pi <=> hypoxanthine + ribose-1-phosphate | cytosol | 2.4.2.1 | PNP | 2301, 37803
HMR_4418 | IMP + PPi <=> hypoxanthine + PRPP | cytosol | 2.4.2.8 | HPRT1 | 16861950
HMR_4709 | 2-deoxy-D-ribose-1-phosphate + hypoxanthine <=> deoxyinosine + Pi | cytosol | 2.4.2.1, 2.4.2.4 | TYMP or PNP | 2301, 37803
HMR_4085 | AMP + PPi <=> adenine + PRPP | cytosol | 2.4.2.7 | APRT | 6778226, 692402
HMR_4695 | 2-deoxy-D-ribose-1-phosphate + adenine <=> deoxyadenosine + Pi | cytosol | 2.4.2.1, 2.4.2.4 | TYMP or PNP | 2301, 37803
HMR_4694 | deoxyadenosine + H2O => deoxyinosine + NH3 | cytosol | 3.5.4.4 | ADA | 12381379, 4625871, 9388
HMR_4406 | glutamine + H2O + PRPP => 5-phosphoribosylamine + glutamate + PPi | cytosol | 2.4.2.14 | PPAT | 447621, 8380692
HMR_4799 | 5-phosphoribosylamine + ATP + glycine => ADP + GAR + H+ + Pi | cytosol | 6.3.4.13 | GART | 8299947
HMR_4452 | GMP + PPi <=> guanine + PRPP | cytosol | 2.4.2.8 | HPRT1 | 15178494, 17081813, 7402756
HMR_4603 | 2-deoxy-D-ribose-1-phosphate + guanine <=> deoxyguanosine + Pi | cytosol | 2.4.2.1, 2.4.2.4 | TYMP or PNP | 2301, 37803
HMR_4600 | ATP + deoxyguanosine => ADP + dGMP + H+ | cytosol | 2.7.1.113 | DGUOK | 15748706
HMR_4602 | dGMP + H2O => deoxyguanosine + Pi | cytosol | 3.1.3.5 | NT5C2 or NT5C3A or NT5C or NT5E or NT5C3B or RBAK or NT5M | 11690631, 17405878, 6284244, 7999131
HMR_5353 | ADP + dGDP <=> ATP + dGMP | cytosol | 2.7.4.8 | GUK1 | 164875, 211390, 3024975, 4307347, 5552394
HMR_4651 | guanosine + Pi <=> guanine + ribose-1-phosphate | cytosol | 2.4.2.15, 2.4.2.1 | PNP | 2301, 37803
HMR_4663 | Pi + xanthosine <=> ribose-1-phosphate + xanthine | cytosol | 2.4.2.1 | PNP | 2301, 37803
HMR_4664 | PRPP + xanthine => PPi + xanthosine-5-phosphate | cytosol | 2.4.2.22 | HPRT1 | -
HMR_4046 | ATP + glutamine + H2O + xanthosine-5-phosphate => AMP + glutamate + GMP + 2 H+ + PPi | cytosol | 6.3.5.2 | GMPS | 3436958, 6260205, 8089153
HMR_4020 | ADP + GDP <=> ATP + GMP | cytosol | 2.7.4.8 | GUK1 | 8663313
HMR_4419 | GMP + H+ + NADPH => IMP + NADP+ + NH3 | cytosol | 1.7.1.7 | GMPR2 or GMPR | 12009299, 12669231
HMR_4038 | FAICAR <=> H2O + IMP | cytosol | 3.5.4.10 | ATIC | 8567683, 9332377
HMR_4040 | H2O + IMP + NAD+ => H+ + NADH + xanthosine-5-phosphate | cytosol | 1.1.1.205 | IMPDH1 or IMPDH2 | 4371273
HMR_4453 | ATP + NH3 + xanthosine-5-phosphate => AMP + GMP + H+ + PPi | cytosol | 6.3.4.1 | GMPS | 6260205, 6698284, 7559506, 7706277, 8089153
HMR_4449 | GMP + H2O => guanosine + Pi | cytosol | 3.1.3.5 | NT5C2 or NT5C3A or NT5C or NT5E or NT5C3B or RBAK or NT5M | 10899995
HMR_4705 | H2O + xanthosine-5-phosphate => Pi + xanthosine | cytosol | 3.1.3.5 | NT5C2 or NT5C3A or NT5C or NT5E or NT5C3B or RBAK or NT5M | 11690631, 17405878, 6284244, 7999131
HMR_4042 | aspartate + GTP + IMP => adenylosuccinate + GDP + 2 H+ + Pi | cytosol | 6.3.4.4 | ADSS2 or ADSS1 | 1592113
HMR_4412 | AMP + fumarate <=> adenylosuccinate | cytosol | 4.3.2.2 | TNRC6B or ADSL | 1872474
HMR_4417 | H2O + IMP => inosine + Pi | cytosol | 3.1.3.5 | NT5C2 or NT5C3A or NT5C or NT5E or NT5C3B or RBAK or NT5M | 11690631, 7999131
HMR_4081 | AMP + H2O => adenosine + Pi | extracellular | 3.1.3.5 | NT5C2 or NT5C3A or NT5C or NT5E or NT5C3B or RBAK or NT5M | 1550832
HMR_4482 | adenosine + H2O => inosine + NH3 | extracellular | 3.5.4.4 | ADA | 15016824
HMR_4082 | AMP + H2O => adenosine + Pi | mitochondria | 3.1.3.5 | NT5C2 or NT5C3A or NT5C or NT5E or NT5C3B or RBAK or NT5M | 1550832
HMR_4022 | GTP => cGMP + PPi | cytosol | 4.6.1.1, 4.6.1.2 | ADCY7 or ADCY3 or NPR2 or ADCY9 or ADCY6 | 11952099
HMR_4048 | cGMP + H2O => GMP + H+ | cytosol | 3.1.4.17, 3.1.4.35 | PDE4A or PDE8A or ENSG00000112541 or IL18BP or PDE5A or PDE1C or PDE6D or PDE6G or PDE2A or PDE7A | 14604994
HMR_4080 | AMP + H2O => IMP + NH3 | cytosol | 3.5.4.17, 3.5.4.6 | AMPD2 or AMPD3 | 12482028, 7034783
HMR_4086 | AMP + PPi <=> adenine + PRPP | extracellular | 2.4.2.7 | APRT | 6778226, 692402
HMR_4134 | GDP + H2O => GMP + H+ + Pi | extracellular | 3.6.1.5, 3.6.1.6, 3.6.1.42 | ENTPD1 or ENTPD3 or CANT1 or ENTPD5 or ENTPD4 or ENTPD6 | 8529670
HMR_4450 | GMP + H2O => guanosine + Pi | extracellular | 3.1.3.5 | NT5C2 or NT5C3A or NT5C or NT5E or NT5C3B or RBAK or NT5M | 10899995
HMR_4135 | ADP + GDP <=> ATP + GMP | mitochondria | 2.7.4.8 | GUK1 | 8663313
HMR_4451 | ADP + GMP + H+ => ATP + guanosine | mitochondria | 2.7.1.73 | - | -
HMR_4168 | GTP + H2O => GMP + H+ + PPi | cytosol | 3.6.1.19, 3.6.1.8 | ITPA | 11278832, 4310599
HMR_4171 | GDP + H+ + PEP => GTP + pyruvate | cytosol | 2.7.1.40 | PKM | 1009117, 7154942
HMR_4290 | H2O + ITP => H+ + IDP + Pi | extracellular | 3.6.1.5 | ENTPD1 or ENTPD3 | 15652174, 16752921, 17095758
HMR_4486 | glucose + ITP => glucose-6-phosphate + H+ + IDP | cytosol | 2.7.1.1 | HKDC1 or HK1 or HK2 | 16906315, 7061426, 7150652, 8717435
HMR_4291 | ADP + ITP <=> ATP + IDP | cytosol | 2.7.4.6 | NME1-NME2 or NME3 or NME4 or NME5 or NME7 or NME6 or NME1 or NME2 | 11768308
HMR_4488 | fructose + ITP => fructose-6-phosphate + H+ + IDP | cytosol | 2.7.1.1 | HKDC1 or HK1 or HK2 | 16906315, 7061426, 7150652, 8717435
HMR_4492 | ITP + mannose => H+ + IDP + mannose-6-phosphate | cytosol | 2.7.1.1 | HKDC1 or HK1 or HK2 | 16906315, 7061426, 7150652, 8717435
HMR_4495 | glucosamine + ITP => glucosamine-6-phosphate + H+ + IDP | cytosol | 2.7.1.1 | HKDC1 or HK1 or HK2 | 16906315, 7061426, 7150652, 8717435
HMR_4611 | ATP + thioredoxin => dATP + H2O + oxidized thioredoxin | cytosol | 1.17.4.1 | (TXN2 or TXN) and RRM2B and RRM1 and RRM2 | 6121703, 8074691
HMR_4487 | dATP + glucose => dADP + glucose-6-phosphate + H+ | cytosol | 2.7.1.1 | HKDC1 or HK1 or HK2 | 16906315, 7061426, 7150652, 8717435
HMR_4421 | dADP + H+ + PEP => dATP + pyruvate | cytosol | 2.7.1.40 | PKM | 1009117, 7154942
HMR_4489 | dATP + fructose => dADP + fructose-6-phosphate + H+ | cytosol | 2.7.1.1 | HKDC1 or HK1 or HK2 | 16906315, 7061426, 7150652, 8717435
HMR_4480 | ADP + dADP <=> ATP + dAMP | cytosol | 2.7.4.11, 2.7.4.3 | AK2 or ACADVL or AK6 or ACOX3 or AK1 or ACADM or AK7 or AK3 or ACAD8 or AK5 or AK9 or AK4 or ACAD9 | 11768308
HMR_4632 | dAMP + H2O => deoxyadenosine + Pi | cytosol | 3.1.3.5 | NT5C2 or NT5C3A or NT5C or NT5E or NT5C3B or RBAK or NT5M | 11690631, 17405878, 6284244, 7999131
HMR_4044 | ADP + dATP <=> ATP + dADP | cytosol | 2.7.4.6 | NME1-NME2 or NME3 or NME4 or NME5 or NME7 or NME6 or NME1 or NME2 | 11768308
HMR_4493 | dATP + mannose => dADP + H+ + mannose-6-phosphate | cytosol | 2.7.1.1 | HKDC1 or HK1 or HK2 | 16906315, 7061426, 7150652, 8717435
HMR_4496 | dATP + glucosamine => dADP + glucosamine-6-phosphate + H+ | cytosol | 2.7.1.1 | HKDC1 or HK1 or HK2 | 16906315, 7061426, 7150652, 8717435
HMR_4612 | ADP + thioredoxin => dADP + H2O + oxidized thioredoxin | cytosol | 1.17.4.1 | (TXN2 or TXN) and RRM2B and RRM1 and RRM2 | 6121703, 8074691
HMR_4614 | GTP + thioredoxin => dGTP + H2O + oxidized thioredoxin | cytosol | 1.17.4.1 | (TXN2 or TXN) and RRM2B and RRM1 and RRM2 | 6121703, 8074691
HMR_4570 | ADP + dGTP <=> ATP + dGDP | cytosol | 2.7.4.6 | NME1-NME2 or NME3 or NME4 or NME5 or NME7 or NME6 or NME1 or NME2 | 11768308, 2546816, 2832402
HMR_4573 | dGDP + H+ + PEP => dGTP + pyruvate | cytosol | 2.7.1.40 | PKM | 1009117, 7154942
HMR_4615 | GDP + thioredoxin => dGDP + H2O + oxidized thioredoxin | cytosol | 1.17.4.1 | (TXN2 or TXN) and RRM2B and RRM1 and RRM2 | 6121703, 8074691
HMR_4617 | CTP + thioredoxin => dCTP + H2O + oxidized thioredoxin | cytosol | 1.17.4.1 | (TXN2 or TXN) and RRM2B and RRM1 and RRM2 | 6121703, 8074691
HMR_4618 | thioredoxin + UTP => dUTP + H2O + oxidized thioredoxin | cytosol | 1.17.4.1 | (TXN2 or TXN) and RRM2B and RRM1 and RRM2 | 6121703, 8074691
HMR_4619 | CDP + thioredoxin => dCDP + H2O + oxidized thioredoxin | cytosol | 1.17.4.1 | (TXN2 or TXN) and RRM2B and RRM1 and RRM2 | 6121703, 8074691
HMR_4621 | thioredoxin + UDP => dUDP + H2O + oxidized thioredoxin | cytosol | 1.17.4.1 | (TXN2 or TXN) and RRM2B and RRM1 and RRM2 | 6121703, 8074691
HMR_4804 | 5-phosphoribosyl-4-carboxy-5-aminoimidazole + H+ <=> AIR + CO2 | cytosol | 4.1.1.21 | PAICS | 4772278
HMR_4808 | ATP + glutamine + H2O + N-formyl-GAR => 5-phosphoribosylformylglycinamidine + ADP + glutamate + H+ + Pi | cytosol | 6.3.5.3 | PFAS | 6722784
HMR_4802 | 5-phosphoribosylformylglycinamidine + ATP => ADP + AIR + 2 H+ + Pi | cytosol | 6.3.3.1 | GART | 4084560
HMR_4810 | 5-phosphoribosyl-4-carboxy-5-aminoimidazole + aspartate + ATP => ADP + H+ + Pi + SAICAR | cytosol | 6.3.2.6 | PAICS | 17224163
HMR_4812 | AICAR + fumarate <=> SAICAR | cytosol | 4.3.2.2 | TNRC6B or ADSL | 1872474
HMR_4814 | 10-formyl-THF + AICAR <=> FAICAR + THF | cytosol | 2.1.2.3 | ATIC | 11381136
HMR_5301 | GTP + uridine => GDP + H+ + UMP | cytosol | 2.7.1.48 | UCK1 or UCK2 or UCKL1 | -
HMR_6602 | H2O2 + urate <=> alloxan + 2 H+ + urea | cytosol | 1.11.1.7 | PRDX6 or PXDN | 10600166
HMR_6603 | H2O2 + urate <=> alloxan + 2 H+ + urea | extracellular | 1.11.1.7 | PRDX6 or PXDN | 10600166
HMR_7144 | ADP-ribose + H2O => AMP + 2 H+ + ribose-5-phosphate | cytosol | 3.6.1.13, 3.6.1.53 | TRPM2 or NUDT5 or ADPRM or NUDT9 | -
HMR_4016 | ADP + GTP <=> ATP + GDP | cytosol | 2.7.4.6 | NME1-NME2 or NME3 or NME4 or NME5 or NME7 or NME6 or NME1 or NME2 | 11768308
HMR_4018 | ADP + GTP <=> ATP + GDP | mitochondria | 2.7.4.6 | NME1-NME2 or NME3 or NME4 or NME5 or NME7 or NME6 or NME1 or NME2 | 11768308
HMR_4420 | ADP + dATP => ATP + dADP | mitochondria | 2.7.4.6 | NME1-NME2 or NME3 or NME4 or NME5 or NME7 or NME6 or NME1 or NME2 | 11768308
HMR_4572 | ADP + dGTP => ATP + dGDP | mitochondria | 2.7.4.6 | NME1-NME2 or NME3 or NME4 or NME5 or NME7 or NME6 or NME1 or NME2 | 11768308, 2546816, 2832402